NM10 (wtscott31/megasphaera-mjr8396c-gem): 3,5-dichlorocatechol degradation
Organism: an organism or community that the file does not name
3 reactions and 1 gene.

- H+ + NADH + Maleylacetate → NAD + 3-Oxoadipate in the cytosol. 3-oxoadipate:NAD+ oxidoreductase (EC 1.3.1.32), encoded by APHY01000022_1_105.
- H+ + NADPH + Maleylacetate → NADP + 3-Oxoadipate in the cytosol. 3-oxoadipate:NADP+ oxidoreductase (EC 1.3.1.32), encoded by APHY01000022_1_105.
- H+ + NADH + 5-Methylmaleylacetate → NAD + 2-Methyl-3-oxoadipate in the cytosol. maleylacetate reductase (EC 1.3.1.32), encoded by APHY01000022_1_105.